# De Novo Triacylglycerol Biosynthesis TG(24:0/18:4(6Z,9Z,12Z,15Z)/18:3(6Z,9Z,12Z)) (SMP0020544, PW021419)

Organism: Homo sapiens
Category: Metabolic

## Summary
A triglyceride (TG, triacylglycerol, TAG, or triacylglyceride) is an ester derived from glycerol and three fatty acids. Triglycerides are the main constituents of body fat in humans and other animals, as well as vegetable fat. They are also present in the blood to enable the bidirectional transference of adipose fat and blood glucose from the liver, and are a major component of human skin oils. (Wikipedia) De novo biosynthesis of triglycerides is also known as the phosphatidic acid pathway, and it is mainly associated with the liver and adipose tissue. All membrane-localized enzymes are coloured dark green in the image. First, dihydroxyacetone phosphate (or glycerone phosphate) from glycolysis is used by the cytosolic enzyme glycerol-3-phosphate dehydrogenase [NAD(+)] to synthesize sn-glycerol 3-phosphate. Second, the mitochondrial outer membrane enzyme glycerol-3-phosphate acyltransferase esterifies an acyl-group to the sn-1 position of sn-glycerol 3-phosphate to form 1-acyl-sn-glycerol 3-phosphate (lysophosphatidic acid or LPA). The next three steps are localized to the endoplasmic reticulum membrane. The enzyme 1-acyl-sn-glycerol-3-phosphate acyltransferase converts LPA into phosphatidic acid (1,2-diacyl-sn-glycerol 3-phosphate) by esterifying an acyl-group to the sn-2 position of the glycerol backbone. Next, magnesium-dependent phosphatidate phosphatase catalyzes the conversion of phosphatidic acid into diacylglycerol. Last, the enzyme diacylglycerol O-acyltransferase synthesizes triacylglycerol from diacylglycerol and a fatty acyl-CoA.

## Reactions and transport
1. NADH + Dihydroxyacetone phosphate + Hydrogen Ion => NAD + Glycerol 3-phosphate; catalyst: Glycerol-3-phosphate dehydrogenase [NAD(+)], cytoplasmic (GPD1)
2. Tetracosanoyl-CoA + Glycerol 3-phosphate => Coenzyme A + LPA(24:0/0:0); catalyst: Glycerol-3-phosphate acyltransferase 1, mitochondrial (GPAM)
3. LPA(24:0/0:0) + Stearidonoyl-CoA => Coenzyme A + PA(24:0/18:4(6Z,9Z,12Z,15Z)); catalyst: 1-acyl-sn-glycerol-3-phosphate acyltransferase alpha (AGPAT1)
4. Water + PA(24:0/18:4(6Z,9Z,12Z,15Z)) => DG(24:0/18:4(6Z,9Z,12Z,15Z)/0:0) + Phosphate; catalyst: Phosphatidate phosphatase LPIN1 (LPIN1)
5. gamma-Linolenoyl-CoA + DG(24:0/18:4(6Z,9Z,12Z,15Z)/0:0) => Coenzyme A + TG(24:0/18:4(6Z,9Z,12Z,15Z)/18:3(6Z,9Z,12Z)); catalyst: Diacylglycerol O-acyltransferase 1 (DGAT1)

## Linked pathways
Glycolysis via Dihydroxyacetone phosphate

## Proteins
Glycerol-3-phosphate acyltransferase 1, mitochondrial (GPAM, Q9HCL2); Glycerol-3-phosphate dehydrogenase [NAD(+)], cytoplasmic (GPD1, P21695); 1-acyl-sn-glycerol-3-phosphate acyltransferase alpha (AGPAT1, Q99943); Diacylglycerol O-acyltransferase 1 (DGAT1, O75907); Phosphatidate phosphatase LPIN1 (LPIN1, Q14693)

## Metabolites
Coenzyme A; DG(24:0/18:4(6Z,9Z,12Z,15Z)/0:0); Dihydroxyacetone phosphate; Glycerol 3-phosphate; Hydrogen Ion; LPA(24:0/0:0); NAD; NADH; PA(24:0/18:4(6Z,9Z,12Z,15Z)); Phosphate; Stearidonoyl-CoA; TG(24:0/18:4(6Z,9Z,12Z,15Z)/18:3(6Z,9Z,12Z)); Tetracosanoyl-CoA; Water; gamma-Linolenoyl-CoA

## References
PMID 18238778, PMID 21873652, PMID 16214399, PMID 8944226, PMID 24549054, PMID 7772607, PMID 14702039, PMID 17974005